# Metabolic pathways - Adhaeretor mobilis (part 2 of 7)
KEGG pathway amob01100
Organism: Adhaeretor mobilis (Prokaryotes > Bacteria > Planctomycetota > Adhaeretor)
Derived from the reference map by orthology, which does not show that the pathway is active here.

## Heme biosynthesis, bacteria, glutamyl-tRNA => coproporphyrin III => heme (module M00926, complete in this genome)
9) Fe-coproporphyrin III <=> Heme. Fe-coproporphyrin III + 2 Hydrogen peroxide <=> Heme + 2 CO2 + 4 H2O (R11522, EC 1.3.98.5). Catalysed by hydrogen peroxide-dependent heme synthase: HG15A2_19530.

## Lysine biosynthesis, DAP aminotransferase pathway, aspartate => lysine (module M00527, complete in this genome)
1) L-Aspartate <=> 4-Phospho-L-aspartate. ATP + L-Aspartate <=> ADP + 4-Phospho-L-aspartate (R00480, EC 2.7.2.4). Catalysed by aspartate kinase: lysC (HG15A2_10710).
2) 4-Phospho-L-aspartate <=> L-Aspartate 4-semialdehyde. L-Aspartate 4-semialdehyde + Orthophosphate + NADP+ <=> 4-Phospho-L-aspartate + NADPH + H+ (R02291, EC 1.2.1.11). Catalysed by aspartate-semialdehyde dehydrogenase: asd (HG15A2_38900).
3) L-Aspartate 4-semialdehyde <=> (2S,4S)-4-Hydroxy-2,3,4,5-tetrahydrodipicolinate. L-Aspartate 4-semialdehyde + Pyruvate <=> (2S,4S)-4-Hydroxy-2,3,4,5-tetrahydrodipicolinate + H2O (R10147, EC 4.3.3.7). Catalysed by 4-hydroxy-tetrahydrodipicolinate synthase: dapA_1 (HG15A2_23690), dapA_2 (HG15A2_23900), dapA_3 (HG15A2_24460), dapA_4 (HG15A2_26250).
4) (2S,4S)-4-Hydroxy-2,3,4,5-tetrahydrodipicolinate <=> 2,3,4,5-Tetrahydrodipicolinate. 2,3,4,5-Tetrahydrodipicolinate + NAD+ + H2O <=> (2S,4S)-4-Hydroxy-2,3,4,5-tetrahydrodipicolinate + NADH + H+ (R04198, EC 1.17.1.8). Catalysed by 4-hydroxy-tetrahydrodipicolinate reductase: dapB (HG15A2_31890). Alternatively: 2,3,4,5-Tetrahydrodipicolinate + NADP+ + H2O <=> (2S,4S)-4-Hydroxy-2,3,4,5-tetrahydrodipicolinate + NADPH + H+ (R04199, EC 1.17.1.8). Catalysed by 4-hydroxy-tetrahydrodipicolinate reductase: dapB.
5) 2,3,4,5-Tetrahydrodipicolinate <=> LL-2,6-Diaminoheptanedioate. LL-2,6-Diaminoheptanedioate + 2-Oxoglutarate <=> 2,3,4,5-Tetrahydrodipicolinate + L-Glutamate + H2O (R07613, EC 2.6.1.83). Catalysed by LL-diaminopimelate aminotransferase: dapL (HG15A2_01150).
6) LL-2,6-Diaminoheptanedioate <=> meso-2,6-Diaminoheptanedioate (R02735, EC 5.1.1.7). Catalysed by diaminopimelate epimerase: dapF (HG15A2_15240).
7) meso-2,6-Diaminoheptanedioate <=> L-Lysine. meso-2,6-Diaminoheptanedioate <=> L-Lysine + CO2 (R00451, EC 4.1.1.20). Catalysed by diaminopimelate decarboxylase: lysA_1 (HG15A2_27830), lysA_2 (HG15A2_36260).

## PreQ1 biosynthesis, GTP => 7-Aminomethyl-7-deazaguanine (module M00988, complete in this genome)
1) GTP <=> Formamidopyrimidine nucleoside triphosphate. GTP + H2O <=> Formamidopyrimidine nucleoside triphosphate (R00428, EC 3.5.4.16). Catalysed by GTP cyclohydrolase IA: folE (HG15A2_18400).
2) Formamidopyrimidine nucleoside triphosphate <=> 2,5-Diaminopyrimidine nucleoside triphosphate. Formamidopyrimidine nucleoside triphosphate + H2O <=> 2,5-Diaminopyrimidine nucleoside triphosphate + Formate (R05046, EC 3.5.4.16). Catalysed by GTP cyclohydrolase IA: folE.
3) 2,5-Diaminopyrimidine nucleoside triphosphate <=> 2,5-Diamino-6-(5'-triphosphoryl-3',4'-trihydroxy-2'-oxopentyl)-amino-4-oxopyrimidine (R05048, EC 3.5.4.16). Catalysed by GTP cyclohydrolase IA: folE.
4) 2,5-Diamino-6-(5'-triphosphoryl-3',4'-trihydroxy-2'-oxopentyl)-amino-4-oxopyrimidine <=> 7,8-Dihydroneopterin 3'-triphosphate. 7,8-Dihydroneopterin 3'-triphosphate + H2O <=> 2,5-Diamino-6-(5'-triphosphoryl-3',4'-trihydroxy-2'-oxopentyl)-amino-4-oxopyrimidine (R04639, EC 3.5.4.16). Catalysed by GTP cyclohydrolase IA: folE.
5) 7,8-Dihydroneopterin 3'-triphosphate <=> 6-Carboxy-5,6,7,8-tetrahydropterin. 7,8-Dihydroneopterin 3'-triphosphate + H2O <=> 6-Carboxy-5,6,7,8-tetrahydropterin + Acetaldehyde + Triphosphate (R09959, EC 4.1.2.50). Catalysed by 6-pyruvoyltetrahydropterin/6-carboxytetrahydropterin synthase: HG15A2_01530, HG15A2_09930, queD (HG15A2_31970).
6) 6-Carboxy-5,6,7,8-tetrahydropterin <=> 7-Carboxy-7-carbaguanine. 6-Carboxy-5,6,7,8-tetrahydropterin <=> 7-Carboxy-7-carbaguanine + Ammonia (R10002, EC 4.3.99.3). Catalysed by 7-carboxy-7-deazaguanine synthase: queE (HG15A2_34900).
7) 7-Carboxy-7-carbaguanine <=> 7-Cyano-7-carbaguanine. 2 ATP + Ammonia + 7-Carboxy-7-carbaguanine <=> 2 AMP + 2 Diphosphate + 7-Cyano-7-carbaguanine (R09978, EC 6.3.4.20). Catalysed by 7-cyano-7-deazaguanine synthase: queC (HG15A2_34890).
8) 7-Cyano-7-carbaguanine <=> 7-Aminomethyl-7-carbaguanine. 7-Aminomethyl-7-carbaguanine + 2 NADP+ <=> 7-Cyano-7-carbaguanine + 2 NADPH + 2 H+ (R07605, EC 1.7.1.13). Catalysed by 7-cyano-7-deazaguanine reductase: queF (HG15A2_34880).

## Shikimate pathway, phosphoenolpyruvate + erythrose-4P => chorismate (module M00022, complete in this genome)
1) Phosphoenolpyruvate + D-Erythrose 4-phosphate <=> 2-Dehydro-3-deoxy-D-arabino-heptonate 7-phosphate. Phosphoenolpyruvate + D-Erythrose 4-phosphate + H2O <=> 2-Dehydro-3-deoxy-D-arabino-heptonate 7-phosphate + Orthophosphate (R01826, EC 2.5.1.54). Catalysed by 3-deoxy-7-phosphoheptulonate synthase: aroH_2 (HG15A2_25970); 3-deoxy-7-phosphoheptulonate synthase: aroF_1 (HG15A2_21820), aroF_2 (HG15A2_34270).
2) 2-Dehydro-3-deoxy-D-arabino-heptonate 7-phosphate <=> 3-Dehydroquinate. 2-Dehydro-3-deoxy-D-arabino-heptonate 7-phosphate <=> 3-Dehydroquinate + Orthophosphate (R03083, EC 4.2.3.4). Catalysed by 3-dehydroquinate synthase: aroB (HG15A2_47900).
3) 3-Dehydroquinate <=> 3-Dehydroshikimate. 3-Dehydroquinate <=> 3-Dehydroshikimate + H2O (R03084, EC 4.2.1.10). Catalysed by 3-dehydroquinate dehydratase / shikimate dehydrogenase: aroE (HG15A2_34420).
4) 3-Dehydroshikimate <=> Shikimate. Shikimate + NADP+ <=> 3-Dehydroshikimate + NADPH + H+ (R02413, EC 1.1.1.25). Catalysed by 3-dehydroquinate dehydratase / shikimate dehydrogenase: aroE.
5) Shikimate <=> Shikimate 3-phosphate. ATP + Shikimate <=> ADP + Shikimate 3-phosphate (R02412, EC 2.7.1.71). Catalysed by shikimate kinase: aroK (HG15A2_34430).
6) Shikimate 3-phosphate <=> 5-O-(1-Carboxyvinyl)-3-phosphoshikimate. Phosphoenolpyruvate + Shikimate 3-phosphate <=> Orthophosphate + 5-O-(1-Carboxyvinyl)-3-phosphoshikimate (R03460, EC 2.5.1.19). Catalysed by 3-phosphoshikimate 1-carboxyvinyltransferase: aroA (HG15A2_28470).
7) 5-O-(1-Carboxyvinyl)-3-phosphoshikimate <=> Chorismate. 5-O-(1-Carboxyvinyl)-3-phosphoshikimate <=> Chorismate + Orthophosphate (R01714, EC 4.2.3.5). Catalysed by chorismate synthase: aroC (HG15A2_39760).

## Methylcitrate cycle (module M00982, complete in this genome)
1) Oxaloacetate + Propanoyl-CoA <=> 2-Methylcitrate. 2-Methylcitrate + CoA <=> Propanoyl-CoA + Oxaloacetate + H2O (R00931, EC 2.3.3.5). Catalysed by 2-methylcitrate synthase: gltA_1.
2) 2-Methylcitrate <=> 2-Methyl-trans-aconitate. Reaction R11263. No gene is listed for this step.
3) 2-Methyl-trans-aconitate <=> (Z)-But-2-ene-1,2,3-tricarboxylate. Reaction R11264. No gene is listed for this step.
Alternative to steps 2-3: 2-Methylcitrate <=> (Z)-But-2-ene-1,2,3-tricarboxylate. 2-Methylcitrate <=> (Z)-But-2-ene-1,2,3-tricarboxylate + H2O (R04424, EC 4.2.1.79). Catalysed by 2-methylcitrate dehydratase: prpD (HG15A2_05020).
4) (Z)-But-2-ene-1,2,3-tricarboxylate <=> (2S,3R)-3-Hydroxybutane-1,2,3-tricarboxylate. (2S,3R)-3-Hydroxybutane-1,2,3-tricarboxylate <=> (Z)-But-2-ene-1,2,3-tricarboxylate + H2O (R04425, EC 4.2.1.99). Catalysed by aconitate hydratase A / 2-methylisocitrate dehydratase: acn.
5) (2S,3R)-3-Hydroxybutane-1,2,3-tricarboxylate <=> Succinate. (2S,3R)-3-Hydroxybutane-1,2,3-tricarboxylate <=> Pyruvate + Succinate (R00409, EC 4.1.3.30). Catalysed by methylisocitrate lyase: prpB (HG15A2_05030).
6) Succinate <=> Fumarate. Reaction R02164 (frdA, frdB, sdhC), as in step 8 of module M00009.
7) Fumarate <=> (S)-Malate. Reaction R01082 (fumC), as in step 9 of module M00009.
8) (S)-Malate <=> Oxaloacetate. Reaction R00342 (mdh), as in step 10 of module M00009.

## Tryptophan biosynthesis, chorismate => tryptophan (module M00023, complete in this genome)
1) Chorismate <=> Anthranilate. Chorismate + Ammonia <=> Anthranilate + Pyruvate + H2O (R00985, EC 4.1.3.27). Catalysed by anthranilate synthase component I: trpE (HG15A2_30600); anthranilate synthase component II: trpG (HG15A2_05140), pabA (HG15A2_24430). Alternatively: Chorismate + L-Glutamine <=> Anthranilate + Pyruvate + L-Glutamate (R00986, EC 4.1.3.27). Catalysed by anthranilate synthase component I: trpE; anthranilate synthase component II: trpG, pabA.
2) Anthranilate <=> N-(5-Phospho-D-ribosyl)anthranilate. N-(5-Phospho-D-ribosyl)anthranilate + Diphosphate <=> Anthranilate + 5-Phospho-alpha-D-ribose 1-diphosphate (R01073, EC 2.4.2.18). Catalysed by anthranilate phosphoribosyltransferase: trpD (HG15A2_34820).
3) N-(5-Phospho-D-ribosyl)anthranilate <=> 1-(2-Carboxyphenylamino)-1-deoxy-D-ribulose 5-phosphate (R03509, EC 5.3.1.24). Catalysed by phosphoribosylanthranilate isomerase: trpF (HG15A2_12110).
4) 1-(2-Carboxyphenylamino)-1-deoxy-D-ribulose 5-phosphate <=> Indoleglycerol phosphate. 1-(2-Carboxyphenylamino)-1-deoxy-D-ribulose 5-phosphate <=> Indoleglycerol phosphate + CO2 + H2O (R03508, EC 4.1.1.48). Catalysed by indole-3-glycerol phosphate synthase: trpC (HG15A2_17940).
5) Indoleglycerol phosphate <=> L-Tryptophan. L-Serine + Indoleglycerol phosphate <=> L-Tryptophan + D-Glyceraldehyde 3-phosphate + H2O (R02722, EC 4.2.1.20). Catalysed by tryptophan synthase alpha chain: trpA (HG15A2_36480); tryptophan synthase beta chain: trpB (HG15A2_36490).

## Ornithine biosynthesis, glutamate => ornithine (module M00028, complete in this genome)
1) L-Glutamate <=> N-Acetyl-L-glutamate. Acetyl-CoA + L-Glutamate <=> CoA + N-Acetyl-L-glutamate (R00259, EC 2.3.1.1). Catalysed by glutamate N-acetyltransferase / amino-acid N-acetyltransferase: argJ (HG15A2_21920).
2) N-Acetyl-L-glutamate <=> N-Acetyl-L-glutamate 5-phosphate. ATP + N-Acetyl-L-glutamate <=> ADP + N-Acetyl-L-glutamate 5-phosphate (R02649, EC 2.7.2.8). Catalysed by acetylglutamate kinase: argB (HG15A2_12470).
3) N-Acetyl-L-glutamate 5-phosphate <=> N-Acetyl-L-glutamate 5-semialdehyde. N-Acetyl-L-glutamate 5-semialdehyde + Orthophosphate + NADP+ <=> N-Acetyl-L-glutamate 5-phosphate + NADPH + H+ (R03443, EC 1.2.1.38). Catalysed by N-acetyl-gamma-glutamyl-phosphate reductase: argC (HG15A2_21910).
4) N-Acetyl-L-glutamate 5-semialdehyde <=> N-Acetylornithine. N-Acetylornithine + 2-Oxoglutarate <=> N-Acetyl-L-glutamate 5-semialdehyde + L-Glutamate (R02283, EC 2.6.1.11). Catalysed by acetylornithine/N-succinyldiaminopimelate aminotransferase: argD (HG15A2_12460).
5) N-Acetylornithine <=> L-Ornithine. N-Acetylornithine + L-Glutamate <=> L-Ornithine + N-Acetyl-L-glutamate (R02282, EC 2.3.1.35). Catalysed by glutamate N-acetyltransferase / amino-acid N-acetyltransferase: argJ.

## Guanine ribonucleotide biosynthesis, IMP => GDP,GTP (module M00050, complete in this genome)
1) IMP <=> Xanthosine 5'-phosphate. IMP + NAD+ + H2O <=> Xanthosine 5'-phosphate + NADH + H+ (R01130, EC 1.1.1.205). Catalysed by IMP dehydrogenase: guaB (HG15A2_38710).
2) Xanthosine 5'-phosphate <=> GMP. ATP + Xanthosine 5'-phosphate + Ammonia <=> AMP + Diphosphate + GMP (R01230, EC 6.3.5.2). Catalysed by GMP synthase (glutamine-hydrolysing): guaA (HG15A2_34680). Alternatively: ATP + Xanthosine 5'-phosphate + L-Glutamine + H2O <=> AMP + Diphosphate + GMP + L-Glutamate (R01231, EC 6.3.5.2). Catalysed by GMP synthase (glutamine-hydrolysing): guaA.
3) GMP <=> GDP. ATP + GMP <=> ADP + GDP (R00332, EC 2.7.4.8). Catalysed by guanylate kinase: gmk (HG15A2_21860).
4) GDP <=> GTP. ATP + GDP <=> ADP + GTP (R00330, EC 2.7.4.6). Catalysed by nucleoside-diphosphate kinase: ndk (HG15A2_27190).

## Pyrimidine ribonucleotide biosynthesis, UMP => UDP/UTP,CDP/CTP (module M00052, complete in this genome)
1) UMP <=> UDP. ATP + UMP <=> ADP + UDP (R00158, EC 2.7.4.22). Catalysed by uridylate kinase: pyrH (HG15A2_11050).
2) UDP <=> UTP. ATP + UDP <=> ADP + UTP (R00156, EC 2.7.4.6). Catalysed by nucleoside-diphosphate kinase: ndk.
3) UTP <=> CTP. ATP + UTP + Ammonia <=> ADP + Orthophosphate + CTP (R00571, EC 6.3.4.2). Catalysed by CTP synthase: pyrG (HG15A2_13650). Alternatively: ATP + UTP + L-Glutamine + H2O <=> ADP + Orthophosphate + CTP + L-Glutamate (R00573, EC 6.3.4.2). Catalysed by CTP synthase: pyrG.
4) CTP <=> CDP. ATP + CDP <=> ADP + CTP (R00570, EC 2.7.4.6). Catalysed by nucleoside-diphosphate kinase: ndk.

## NAD biosynthesis, aspartate => quinolinate => NAD (module M00115, complete in this genome)
1) L-Aspartate <=> Iminoaspartate. L-Aspartate + Oxygen <=> Iminoaspartate + Hydrogen peroxide (R00481, EC 1.4.3.16). Catalysed by L-aspartate oxidase: nadB (HG15A2_41110).
2) Iminoaspartate <=> Quinolinate. Quinolinate + 2 H2O + Orthophosphate <=> Iminoaspartate + Glycerone phosphate (R04292, EC 2.5.1.72). Catalysed by quinolinate synthase: nadA (HG15A2_03990).
3) Quinolinate <=> Nicotinate D-ribonucleotide. Nicotinate D-ribonucleotide + Diphosphate + CO2 <=> Quinolinate + 5-Phospho-alpha-D-ribose 1-diphosphate (R03348, EC 2.4.2.19). Catalysed by nicotinate-nucleotide pyrophosphorylase (carboxylating): nadC (HG15A2_30750).
4) Nicotinate D-ribonucleotide <=> Deamino-NAD+. ATP + Nicotinate D-ribonucleotide <=> Diphosphate + Deamino-NAD+ (R03005, EC 2.7.7.18). Catalysed by nicotinate-nucleotide adenylyltransferase: nadD_2 (HG15A2_36670).
5) Deamino-NAD+ <=> NAD+. ATP + Deamino-NAD+ + L-Glutamine + H2O <=> AMP + Diphosphate + NAD+ + L-Glutamate (R00257, EC 6.3.5.1). Catalysed by NAD+ synthase (glutamine-hydrolysing): nadE_1 (HG15A2_18510), nadE_2 (HG15A2_25090).

## Coenzyme A biosynthesis, pantothenate => CoA (module M00120, complete in this genome)
1) Pantothenate <=> D-4'-Phosphopantothenate. ATP + Pantothenate <=> ADP + D-4'-Phosphopantothenate (R03018, EC 2.7.1.33). Catalysed by type III pantothenate kinase: coaX (HG15A2_47970).
2) D-4'-Phosphopantothenate <=> (R)-4'-Phosphopantothenoyl-L-cysteine. CTP + D-4'-Phosphopantothenate + L-Cysteine <=> CMP + Diphosphate + (R)-4'-Phosphopantothenoyl-L-cysteine (R04231, EC 6.3.2.5). Catalysed by phosphopantothenoylcysteine decarboxylase / phosphopantothenate---cysteine ligase: coaBC_2 (HG15A2_21890).
3) (R)-4'-Phosphopantothenoyl-L-cysteine <=> Pantetheine 4'-phosphate. (R)-4'-Phosphopantothenoyl-L-cysteine <=> Pantetheine 4'-phosphate + CO2 (R03269, EC 4.1.1.36). Catalysed by phosphopantothenoylcysteine decarboxylase / phosphopantothenate---cysteine ligase: coaBC_2.
4) Pantetheine 4'-phosphate <=> Dephospho-CoA. ATP + Pantetheine 4'-phosphate <=> Diphosphate + Dephospho-CoA (R03035, EC 2.7.7.3). Catalysed by pantetheine-phosphate adenylyltransferase: coaD (HG15A2_35390).
5) Dephospho-CoA <=> CoA. ATP + Dephospho-CoA <=> ADP + CoA (R00130, EC 2.7.1.24). Catalysed by dephospho-CoA kinase: coaE (HG15A2_30030).

## Biotin biosynthesis, pimeloyl-ACP/CoA => biotin (module M00123, complete in this genome)
1) Pimeloyl-[acyl-carrier protein] <=> 8-Amino-7-oxononanoate. Pimeloyl-[acyl-carrier protein] + L-Alanine <=> 8-Amino-7-oxononanoate + Acyl-carrier protein + CO2 (R10124, EC 2.3.1.47). Catalysed by 8-amino-7-oxononanoate synthase: bioF (HG15A2_46700).
2) New starting compound: Pimeloyl-CoA <=> 8-Amino-7-oxononanoate. Pimeloyl-CoA + L-Alanine <=> 8-Amino-7-oxononanoate + CoA + CO2 (R03210, EC 2.3.1.47). Catalysed by 8-amino-7-oxononanoate synthase: bioF.
3) 8-Amino-7-oxononanoate <=> 7,8-Diaminononanoate. S-Adenosyl-L-methionine + 8-Amino-7-oxononanoate <=> S-Adenosyl-4-methylthio-2-oxobutanoate + 7,8-Diaminononanoate (R03231, EC 2.6.1.62). Catalysed by adenosylmethionine---8-amino-7-oxononanoate aminotransferase: bioK (HG15A2_30000).
4) 7,8-Diaminononanoate <=> Dethiobiotin. ATP + 7,8-Diaminononanoate + CO2 <=> ADP + Orthophosphate + Dethiobiotin (R03182, EC 6.3.3.3). Catalysed by dethiobiotin synthetase: bioD1 (HG15A2_44640).
5) Dethiobiotin <=> Biotin. Dethiobiotin + Sulfur donor + 2 S-Adenosyl-L-methionine + 2 e- + 2 H+ <=> Biotin + 2 L-Methionine + 2 5'-Deoxyadenosine (R01078, EC 2.8.1.6). Catalysed by biotin synthase: bioB (HG15A2_31140).

## Molybdenum cofactor biosynthesis, GTP => molybdenum cofactor (module M00880, complete in this genome)
1) GTP <=> (8S)-3',8-Cyclo-7,8-dihydroguanosine 5'-triphosphate. GTP + S-Adenosyl-L-methionine + Reduced acceptor <=> (8S)-3',8-Cyclo-7,8-dihydroguanosine 5'-triphosphate + 5'-Deoxyadenosine + L-Methionine + Acceptor (R09394, EC 4.1.99.22). Catalysed by GTP 3',8-cyclase: moaA (HG15A2_18340).
2) (8S)-3',8-Cyclo-7,8-dihydroguanosine 5'-triphosphate <=> Precursor Z. (8S)-3',8-Cyclo-7,8-dihydroguanosine 5'-triphosphate + H2O <=> Precursor Z + Diphosphate (R11372, EC 4.6.1.17). Catalysed by cyclic pyranopterin monophosphate synthase: moaC1 (HG15A2_10350).
3) Precursor Z <=> Molybdopterin. Precursor Z + 2 Thiocarboxy-[sulfur-carrier protein] <=> Molybdopterin + 2 Sulfur-carrier protein (R09395, EC 2.8.1.12). Catalysed by molybdopterin synthase catalytic subunit: moaE (HG15A2_18350).
4) Molybdopterin <=> Adenylated molybdopterin. ATP + Molybdopterin <=> Diphosphate + Adenylated molybdopterin (R09726, EC 2.7.7.75). Catalysed by molybdopterin adenylyltransferase: moaB (HG15A2_46290).
5) Adenylated molybdopterin <=> Molybdoenzyme molybdenum cofactor. Adenylated molybdopterin + Molybdate <=> Molybdoenzyme molybdenum cofactor + AMP + H2O (R09735, EC 2.10.1.1). Catalysed by molybdopterin molybdotransferase: moeA_1 (HG15A2_01090), moeA_2 (HG15A2_05130).

## GDP-D-Rha4N biosynthesis, Fru-6P => GDP-D-Rha4N (module M01006, complete in this genome)
1) D-Fructose 6-phosphate <=> D-Mannose 6-phosphate. D-Mannose 6-phosphate <=> D-Fructose 6-phosphate (R00772, EC 5.3.1.8). Catalysed by mannose-6-phosphate isomerase: gmuF_1 (HG15A2_32730), yvyI (HG15A2_35290), gmuF_2 (HG15A2_44080).
2) D-Mannose 6-phosphate <=> D-Mannose 1-phosphate (R01818, EC 5.4.2.8). Catalysed by phosphomannomutase: algC (HG15A2_11640).
3) D-Mannose 1-phosphate <=> GDP-mannose. GTP + D-Mannose 1-phosphate <=> Diphosphate + GDP-mannose (R00885, EC 2.7.7.13). Catalysed by mannose-1-phosphate guanylyltransferase: manC (HG15A2_45150).
4) GDP-mannose <=> GDP-4-dehydro-6-deoxy-D-mannose. GDP-mannose <=> GDP-4-dehydro-6-deoxy-D-mannose + H2O (R00888, EC 4.2.1.47). Catalysed by GDPmannose 4,6-dehydratase: gmd (HG15A2_10260).
5) GDP-4-dehydro-6-deoxy-D-mannose <=> GDP-4-amino-4,6-dideoxy-alpha-D-mannose. GDP-4-amino-4,6-dideoxy-alpha-D-mannose + 2-Oxoglutarate <=> GDP-4-dehydro-6-deoxy-D-mannose + L-Glutamate (R10460, EC 2.6.1.102). Catalysed by perosamine synthetase: fdtB_1 (HG15A2_22920).

## Adenine ribonucleotide biosynthesis, IMP => ADP,ATP (module M00049, complete in this genome)
1) IMP <=> N6-(1,2-Dicarboxyethyl)-AMP. GTP + IMP + L-Aspartate <=> GDP + Orthophosphate + N6-(1,2-Dicarboxyethyl)-AMP (R01135, EC 6.3.4.4). Catalysed by adenylosuccinate synthase: purA (HG15A2_11150).
2) N6-(1,2-Dicarboxyethyl)-AMP <=> AMP. N6-(1,2-Dicarboxyethyl)-AMP <=> Fumarate + AMP (R01083, EC 4.3.2.2). Catalysed by adenylosuccinate lyase: purB.
3) AMP <=> ADP. ATP + AMP <=> 2 ADP (R00127, EC 2.7.4.3). Catalysed by adenylate kinase: adk_1 (HG15A2_00490), adk_2 (HG15A2_31470), adk_3 (HG15A2_48480).
4) ADP <=> ATP. ATP + NDP <=> ADP + Nucleoside triphosphate (R00331, EC 2.7.4.6). Catalysed by nucleoside-diphosphate kinase: ndk.

## Assimilatory sulfate reduction, sulfate => H2S (module M00176, complete in this genome)
1) Sulfate <=> Adenylyl sulfate. ATP + Sulfate <=> Diphosphate + Adenylyl sulfate (R00529, EC 2.7.7.4). Catalysed by bifunctional enzyme CysN/CysC: cysNC (HG15A2_05310); sulfate adenylyltransferase subunit 2: cysD (HG15A2_05300).
2) Adenylyl sulfate <=> 3'-Phosphoadenylyl sulfate. ATP + Adenylyl sulfate <=> ADP + 3'-Phosphoadenylyl sulfate (R00509, EC 2.7.1.25). Catalysed by adenylylsulfate kinase: cysC (HG15A2_41070); bifunctional enzyme CysN/CysC: cysNC.
3) 3'-Phosphoadenylyl sulfate <=> Sulfite. Thioredoxin + 3'-Phosphoadenylyl sulfate <=> Thioredoxin disulfide + Sulfite + Adenosine 3',5'-bisphosphate (R02021, EC 1.8.4.8). Catalysed by phosphoadenosine phosphosulfate reductase: cysH (HG15A2_05360).
4) Sulfite <=> Hydrogen sulfide. Hydrogen sulfide + 6 Oxidized ferredoxin + 3 H2O <=> Sulfite + 6 Reduced ferredoxin + 6 H+ (R00859, EC 1.8.7.1). Catalysed by sulfite reductase (ferredoxin): sir (HG15A2_06050).

## Glycine cleavage system (module M00621, complete in this genome)
1) Glycine + Lipoylprotein <=> [Protein]-S8-aminomethyldihydrolipoyllysine + CO2 (R03425, EC 1.4.4.2). Catalysed by glycine cleavage system P protein (glycine dehydrogenase) subunit 1: gcvPA_1 (HG15A2_45530), gcvPA_2 (HG15A2_45550); glycine cleavage system P protein (glycine dehydrogenase) subunit 2: gcvPB (HG15A2_45580).
2) [Protein]-S8-aminomethyldihydrolipoyllysine + Tetrahydrofolate <=> Dihydrolipoylprotein + 5,10-Methylenetetrahydrofolate + Ammonia (R04125, EC 2.1.2.10). Catalysed by glycine cleavage system T protein (aminomethyltransferase): gcvT_2 (HG15A2_45510).
3) Dihydrolipoylprotein <=> Lipoylprotein. Dihydrolipoylprotein + NAD+ <=> Lipoylprotein + NADH + H+ (R03815, EC 1.8.1.4). Catalysed by dihydrolipoyl dehydrogenase: lpdA.
4) From the substrate of step 2: Glycine + Tetrahydrofolate <=> Ammonia + 5,10-Methylenetetrahydrofolate. Glycine + Tetrahydrofolate + NAD+ <=> 5,10-Methylenetetrahydrofolate + Ammonia + CO2 + NADH + H+ (R01221, EC 1.4.1.27). Catalysed by glycine cleavage system P protein (glycine dehydrogenase) subunit 1: gcvPA_1, gcvPA_2; glycine cleavage system P protein (glycine dehydrogenase) subunit 2: gcvPB; dihydrolipoyl dehydrogenase: lpdA; glycine cleavage system T protein (aminomethyltransferase): gcvT_2; glycine cleavage system H protein: gcvH_1 (HG15A2_38150), gcvH_2 (HG15A2_45520).

## Galactose degradation, Leloir pathway, galactose => alpha-D-glucose-1P (module M00632, complete in this genome)
1) D-Galactose <=> alpha-D-Galactose (R10619, EC 5.1.3.3). Catalysed by aldose 1-epimerase: mro (HG15A2_18640).
2) alpha-D-Galactose <=> alpha-D-Galactose 1-phosphate. ATP + alpha-D-Galactose <=> ADP + alpha-D-Galactose 1-phosphate (R01092, EC 2.7.1.6). Catalysed by galactokinase: galK (HG15A2_33520).
3) alpha-D-Galactose 1-phosphate + UDP-glucose <=> UDP-alpha-D-galactose + D-Glucose 1-phosphate. UDP-glucose + alpha-D-Galactose 1-phosphate <=> D-Glucose 1-phosphate + UDP-alpha-D-galactose (R00955, EC 2.7.7.12). Catalysed by UDPglucose--hexose-1-phosphate uridylyltransferase: galT (HG15A2_44660).
4) UDP-alpha-D-galactose <=> UDP-glucose. UDP-glucose <=> UDP-alpha-D-galactose (R00291, EC 5.1.3.2). Catalysed by UDP-glucose 4-epimerase: HG15A2_12090, galE (HG15A2_36800).

## Dissimilatory nitrate reduction, nitrate => ammonia (module M00530, complete in this genome)
1) Nitrate <=> Nitrite. Nitrite + Acceptor + H2O <=> Nitrate + Reduced acceptor (R00798, EC 1.7.99.-). Catalysed by nitrate reductase (cytochrome): napA (HG15A2_20810); nitrate reductase (cytochrome), electron transfer subunit: HG15A2_20820. Alternatively: 2 Ferrocytochrome + Nitrate <=> 2 Ferricytochrome + Nitrite + H2O (R03071, EC 1.9.6.1). Catalysed by nitrate reductase (cytochrome): napA.
2) Nitrite <=> Ammonia. Ammonia + 3 NAD+ + 2 H2O <=> Nitrite + 3 NADH + 3 H+ (R00787, EC 1.7.1.15). Catalysed by nitrite reductase (NADH) large subunit: nasD (HG15A2_02890). Alternatively: Ammonia + 2 H2O + 6 Ferricytochrome c <=> Nitrite + 6 Ferrocytochrome c + 6 H+ (R05712, EC 1.7.2.2). Catalysed by nitrite reductase (cytochrome c-552): nrfA (HG15A2_35790); cytochrome c nitrite reductase small subunit: nrfH (HG15A2_35800).

## Leucine biosynthesis, 2-oxoisovalerate => 2-oxoisocaproate (module M00432, complete in this genome)
1) 3-Methyl-2-oxobutanoic acid + Acetyl-CoA <=> alpha-Isopropylmalate. alpha-Isopropylmalate + CoA <=> Acetyl-CoA + 3-Methyl-2-oxobutanoic acid + H2O (R01213, EC 2.3.3.13). Catalysed by 2-isopropylmalate synthase: leuA_1 (HG15A2_10780), leuA_2 (HG15A2_14110).
2) alpha-Isopropylmalate => (2R,3S)-3-Isopropylmalate. alpha-Isopropylmalate <=> 2-Isopropylmaleate + H2O (R03968, EC 4.2.1.33). Catalysed by 3-isopropylmalate/(R)-2-methylmalate dehydratase large subunit: leuC (HG15A2_31190); 3-isopropylmalate/(R)-2-methylmalate dehydratase small subunit: leuD1 (HG15A2_31180). Then: (2R,3S)-3-Isopropylmalate <=> 2-Isopropylmaleate + H2O (R04001, EC 4.2.1.33). Catalysed by 3-isopropylmalate/(R)-2-methylmalate dehydratase large subunit: leuC; 3-isopropylmalate/(R)-2-methylmalate dehydratase small subunit: leuD1.
3) (2R,3S)-3-Isopropylmalate <=> 4-Methyl-2-oxopentanoate. (2R,3S)-3-Isopropylmalate + NAD+ <=> (2S)-2-Isopropyl-3-oxosuccinate + NADH + H+ (R04426, EC 1.1.1.85). Catalysed by 3-isopropylmalate dehydrogenase: leuB (HG15A2_07960). Then: 4-Methyl-2-oxopentanoate + CO2 <=> (2S)-2-Isopropyl-3-oxosuccinate (R01652). Non-enzymatic.

## Fatty acid biosynthesis, initiation (module M00082, complete in this genome)
1) Acetyl-CoA <=> Malonyl-CoA. ATP + Acetyl-CoA + HCO3- <=> ADP + Orthophosphate + Malonyl-CoA (R00742, EC 6.4.1.2). Catalysed by acetyl-CoA carboxylase, biotin carboxylase subunit: accC (HG15A2_32000); acetyl-CoA carboxylase carboxyl transferase subunit alpha: accA (HG15A2_38850); acetyl-CoA carboxylase carboxyl transferase subunit beta: accD (HG15A2_07170); acetyl-CoA carboxylase biotin carboxyl carrier protein: accB (HG15A2_31990).
2) Malonyl-CoA <=> Malonyl-[acyl-carrier protein]. Malonyl-CoA + Acyl-carrier protein <=> CoA + Malonyl-[acyl-carrier protein] (R01626, EC 2.3.1.39). Catalysed by [acyl-carrier-protein] S-malonyltransferase: fabD (HG15A2_38080).
3) From the substrate of step 1: Acetyl-CoA <=> Acetyl-[acyl-carrier protein]. Reaction R01624. No gene is listed for this step.
4) Acetyl-[acyl-carrier protein] + Malonyl-[acyl-carrier protein] <=> Acetoacetyl-[acp]. Reaction R04355 (fabF_1, fabF_2, fabF_3, fabF_4, fabF_5, fabF_6), as in step 1 of module M00083.
Alternative to steps 3-4: Acetyl-CoA + Malonyl-[acyl-carrier protein] <=> Acetoacetyl-[acp]. Acetyl-CoA + Malonyl-[acyl-carrier protein] <=> Acetoacetyl-[acp] + CoA + CO2 (R10707, EC 2.3.1.180). Catalysed by 3-oxoacyl-[acyl-carrier-protein] synthase III: fabH_2 (HG15A2_43320).

## Serine biosynthesis, glycerate-3P => serine (module M00020, complete in this genome)
1) 3-Phospho-D-glycerate <=> 3-Phosphonooxypyruvate. 3-Phospho-D-glycerate + NAD+ <=> 3-Phosphonooxypyruvate + NADH + H+ (R01513, EC 1.1.1.95). Catalysed by D-3-phosphoglycerate dehydrogenase / 2-oxoglutarate reductase: hprA_1 (HG15A2_07980), serA_1 (HG15A2_24150), serA_2 (HG15A2_35490).
2) 3-Phosphonooxypyruvate <=> O-Phospho-L-serine. O-Phospho-L-serine + 2-Oxoglutarate <=> 3-Phosphonooxypyruvate + L-Glutamate (R04173, EC 2.6.1.52). Catalysed by phosphoserine aminotransferase: serC (HG15A2_35480).
3) O-Phospho-L-serine <=> L-Serine. O-Phospho-L-serine + H2O <=> L-Serine + Orthophosphate (R00582, EC 3.1.3.3). Catalysed by phosphoserine phosphatase: pspA_2 (HG15A2_39010).

## Phenylalanine biosynthesis, chorismate => phenylpyruvate => phenylalanine (module M00024, complete in this genome)
1) Chorismate <=> Prephenate (R01715, EC 5.4.99.5). Catalysed by chorismate mutase: aroH_1 (HG15A2_16690); chorismate mutase / prephenate dehydratase: pheA (HG15A2_21800).
2) Prephenate <=> Phenylpyruvate. Prephenate <=> Phenylpyruvate + H2O + CO2 (R01373, EC 4.2.1.51). Catalysed by chorismate mutase / prephenate dehydratase: pheA.
3) Phenylpyruvate <=> L-Phenylalanine. L-Phenylalanine + 2-Oxoglutarate <=> Phenylpyruvate + L-Glutamate (R00694, EC 2.6.1.57, 2.6.1.9). Catalysed by histidinol-phosphate aminotransferase: hisC; aromatic-amino-acid transaminase: aspC (HG15A2_44680).

## Proline biosynthesis, glutamate => proline (module M00015, complete in this genome)
1) L-Glutamate <=> L-Glutamyl 5-phosphate. ATP + L-Glutamate <=> ADP + L-Glutamyl 5-phosphate (R00239, EC 2.7.2.11). Catalysed by glutamate 5-kinase: proB (HG15A2_38800).
2) L-Glutamyl 5-phosphate <=> L-Glutamate 5-semialdehyde. L-Glutamate 5-semialdehyde + Orthophosphate + NADP+ <=> L-Glutamyl 5-phosphate + NADPH + H+ (R03313, EC 1.2.1.41). Catalysed by glutamate-5-semialdehyde dehydrogenase: proA (HG15A2_11250).
3) L-Glutamate 5-semialdehyde <=> (S)-1-Pyrroline-5-carboxylate. L-Glutamate 5-semialdehyde <=> (S)-1-Pyrroline-5-carboxylate + H2O (R03314). Non-enzymatic.
4) (S)-1-Pyrroline-5-carboxylate <=> L-Proline. L-Proline + NADP+ <=> (S)-1-Pyrroline-5-carboxylate + NADPH + H+ (R01251, EC 1.5.1.2). Catalysed by pyrroline-5-carboxylate reductase: proC (HG15A2_34760).

## Pyruvate oxidation, pyruvate => acetyl-CoA (module M00307, complete in this genome)
1) Pyruvate + Thiamin diphosphate => 2-(alpha-Hydroxyethyl)thiamine diphosphate. Pyruvate + Thiamin diphosphate <=> 2-(alpha-Hydroxyethyl)thiamine diphosphate + CO2 (R00014, EC 1.2.4.1, 2.2.1.6). Catalysed by pyruvate dehydrogenase E1 component: aceE (HG15A2_47340); acetolactate synthase I/II/III large subunit: ilvB1, budB; acetolactate synthase I/III small subunit: ilvH.
2) 2-(alpha-Hydroxyethyl)thiamine diphosphate + Enzyme N6-(lipoyl)lysine <=> [Dihydrolipoyllysine-residue acetyltransferase] S-acetyldihydrolipoyllysine + Thiamin diphosphate (R03270, EC 1.2.4.1). Catalysed by pyruvate dehydrogenase E1 component: aceE.
3) [Dihydrolipoyllysine-residue acetyltransferase] S-acetyldihydrolipoyllysine => Acetyl-CoA + Enzyme N6-(dihydrolipoyl)lysine. Acetyl-CoA + Enzyme N6-(dihydrolipoyl)lysine <=> CoA + [Dihydrolipoyllysine-residue acetyltransferase] S-acetyldihydrolipoyllysine (R02569, EC 2.3.1.12). Catalysed by pyruvate dehydrogenase E2 component (dihydrolipoyllysine-residue acetyltransferase): pdhC (HG15A2_47360).
Alternative to steps 1-3: Pyruvate <=> Acetyl-CoA. Pyruvate + CoA + NAD+ <=> Acetyl-CoA + CO2 + NADH + H+ (R00209, EC 1.2.1.104). Catalysed by pyruvate dehydrogenase E1 component: aceE; dihydrolipoyl dehydrogenase: lpdA; pyruvate dehydrogenase E2 component (dihydrolipoyllysine-residue acetyltransferase): pdhC. Alternatively: 2 Reduced ferredoxin + Acetyl-CoA + CO2 + 2 H+ <=> 2 Oxidized ferredoxin + Pyruvate + CoA (R01196, EC 1.2.7.11). Catalysed by 2-oxoglutarate/2-oxoacid ferredoxin oxidoreductase subunit alpha: korA; 2-oxoglutarate/2-oxoacid ferredoxin oxidoreductase subunit beta: korB.
4) Enzyme N6-(dihydrolipoyl)lysine <=> Enzyme N6-(lipoyl)lysine. Reaction R07618 (lpdA), as in step 6 of module M00009.
